One subsystem of iCN718 strain model 470.1869, a genome-scale metabolic model of Acinetobacter baumannii strain 470.1869: 3 reactions.

1. L asparagine reversible transport via proton symport
   L-Asparagine [extracellular space] + H+ [extracellular space] -> L-Asparagine [cytosol] + H+ [cytosol]

2. L-asparagine transport via ABC system
   L-Asparagine [extracellular space] + ATP C10H12N5O13P3 [cytosol] + H2O [cytosol] -> ADP C10H12N5O10P2 [cytosol] + L-Asparagine [cytosol] + H+ [cytosol] + Phosphate [cytosol]

3. L-asparagine transport in via sodium symport
   L-Asparagine [extracellular space] + Sodium [extracellular space] -> L-Asparagine [cytosol] + Sodium [cytosol]

Subsystem: ASN transport